Transport, Inner Membrane in Escherichia coli O157:H7 str. TW14359 (genome 544404.4) (part 1 of 2)
Subsystem of BiGGr 544404_4, a genome-scale metabolic model of Escherichia coli O157:H7 str. TW14359 (genome 544404.4). It holds 301 reactions and 265 genes.
The model file names no subsystems; reactions are grouped by the subsystem or pathway that their identifiers have in BiGG, VMH, KEGG or MetaCyc, so a group may be only a fragment of its pathway.

reaction | equation | compartment | EC | gene rule | PMID
sucrose transport via PEP:Pyr  (periplasm) | phosphonatoenolpyruvate [cytosol] + sucrose [periplasm] -> pyruvate [cytosol] + sucrose 6(F)-phosphate(2-) [cytosol] | several | - | HGFPPMCE_03374 and HGFPPMCE_03372 and HGFPPMCE_03373 and HGFPPMCE_03385 | -
pyruvate reversible transport via proton symport (periplasm) | hydron [periplasm] + pyruvate [periplasm] <-> hydron [cytosol] + pyruvate [cytosol] | several | - | - | -
2-oxoglutarate reversible transport via symport (periplasm) | 2-oxoglutarate(2-) [periplasm] + hydron [periplasm] <-> 2-oxoglutarate(2-) [cytosol] + hydron [cytosol] | several | - | HGFPPMCE_03542 | -
L-tryptophan reversible transport via proton symport (periplasm) | hydron [periplasm] + L-tryptophan zwitterion [periplasm] <-> hydron [cytosol] + L-tryptophan zwitterion [cytosol] | several | - | HGFPPMCE_04137 or HGFPPMCE_04758 or HGFPPMCE_00111 | -
L-tyrosine reversible transport via proton symport (periplasm) | hydron [periplasm] + L-tyrosine [periplasm] <-> hydron [cytosol] + L-tyrosine [cytosol] | several | - | HGFPPMCE_02477 or HGFPPMCE_00111 | -
L-arabinose transport via proton symport (periplasm) | aldehydo-L-arabinose [periplasm] + hydron [periplasm] <-> aldehydo-L-arabinose [cytosol] + hydron [cytosol] | several | - | HGFPPMCE_03802 | -
L-arabinose transport via proton antiport (periplasm) | aldehydo-L-arabinose [cytosol] + hydron [periplasm] -> aldehydo-L-arabinose [periplasm] + hydron [cytosol] | several | - | HGFPPMCE_01997 | -
L-arabinose transport via ABC system (periplasm) | aldehydo-L-arabinose [periplasm] + ATP(4-) [cytosol] + H2O [cytosol] -> ADP(3-) [cytosol] + aldehydo-L-arabinose [cytosol] + hydron [cytosol] + phosphate [cytosol] | several | 3.6.3.17 | HGFPPMCE_02469 and HGFPPMCE_02471 and HGFPPMCE_02470 | -
adenine transport via proton symport (reversible) (periplasm) | adenine [periplasm] + hydron [periplasm] <-> adenine [cytosol] + hydron [cytosol] | several | - | HGFPPMCE_04649 or HGFPPMCE_04763 or HGFPPMCE_04714 | -
allantoin transport in via proton symport (periplasm) | 1-(5-hydroxy-2-oxo-2,3-dihydroimidazol-4-yl)urea [periplasm] + hydron [periplasm] <-> 1-(5-hydroxy-2-oxo-2,3-dihydroimidazol-4-yl)urea [cytosol] + hydron [cytosol] | several | - | HGFPPMCE_00569 | -
L-asparagine reversible transport via proton symport (periplasm) | L-asparagine [periplasm] + hydron [periplasm] <-> L-asparagine [cytosol] + hydron [cytosol] | several | - | HGFPPMCE_01915 | -
L-fucose transport via proton symport (periplasm) | alpha-L-fucose [periplasm] + hydron [periplasm] <-> alpha-L-fucose [cytosol] + hydron [cytosol] | several | - | HGFPPMCE_03761 | -
D-galactarte transport via proton symport, reversible (periplasm) | galactarate(2-) [periplasm] + hydron [periplasm] <-> galactarate(2-) [cytosol] + hydron [cytosol] | several | - | HGFPPMCE_03749 or HGFPPMCE_04099 | -
acetate reversible transport via proton symport (periplasm) | acetate [periplasm] + hydron [periplasm] <-> acetate [cytosol] + hydron [cytosol] | several | - | HGFPPMCE_00009 | -
2-dehydro-3-deoxy-D-gluconate transport via proton symport, reversible (periplasm) | 2-dehydro-3-deoxy-D-gluconate [periplasm] + hydron [periplasm] <-> 2-dehydro-3-deoxy-D-gluconate [cytosol] + hydron [cytosol] | several | - | HGFPPMCE_04967 | -
L-carnitine outward transport (H+ antiport) | (R)-carnitine [periplasm] + hydron [periplasm] <-> (R)-carnitine [cytosol] + hydron [cytosol] | several | - | HGFPPMCE_05202 | -
D-carnitine outward transport (H+ antiport) | (S)-carnitine [periplasm] + hydron [periplasm] <-> (S)-carnitine [cytosol] + hydron [cytosol] | several | - | HGFPPMCE_05202 | -
L-carnitine/D-carnitine antiporter (periplasm) | (S)-carnitine [cytosol] + (R)-carnitine [periplasm] -> (S)-carnitine [periplasm] + (R)-carnitine [cytosol] | several | - | HGFPPMCE_00041 | -
D-carnitine transport via ABC system (periplasm) | ATP(4-) [cytosol] + (S)-carnitine [periplasm] + H2O [cytosol] -> ADP(3-) [cytosol] + (S)-carnitine [cytosol] + hydron [cytosol] + phosphate [cytosol] | several | - | HGFPPMCE_03634 and HGFPPMCE_03632 and HGFPPMCE_03633 | -
cronobetaine outward transport (H+ antiport) | (E)-4-(trimethylammonio)but-2-enoate [periplasm] + hydron [periplasm] <-> (E)-4-(trimethylammonio)but-2-enoate [cytosol] + hydron [cytosol] | several | - | HGFPPMCE_05202 | -
phenylacetaldehyde reversible transport via proton symport (periplasm) | hydron [periplasm] + phenylacetaldehyde [periplasm] <-> hydron [cytosol] + phenylacetaldehyde [cytosol] | several | - | - | -
L-lactate reversible transport via proton symport (periplasm) | hydron [periplasm] + (S)-lactate [periplasm] <-> hydron [cytosol] + (S)-lactate [cytosol] | several | - | HGFPPMCE_04600 | -
Indole transport via proton symport, irreversible (periplasm) | hydron [cytosol] + 3H-indole [cytosol] -> hydron [periplasm] + 3H-indole [periplasm] | several | - | HGFPPMCE_04235 and HGFPPMCE_04233 and HGFPPMCE_04018 | -
succinate transport via proton symport (2 H) (periplasm) | 2 hydron [periplasm] + succinate(2-) [periplasm] -> 2 hydron [cytosol] + succinate(2-) [cytosol] | several | - | HGFPPMCE_04521 or HGFPPMCE_00009 | -
L-proline reversible transport via proton symport (periplasm) | hydron [periplasm] + L-proline [periplasm] <-> hydron [cytosol] + L-proline [cytosol] | several | - | HGFPPMCE_05202 or HGFPPMCE_00450 | -
D-fructuronate transport via proton symport, reversible (periplasm) | D-fructofuranuronate [periplasm] + hydron [periplasm] <-> D-fructofuranuronate [cytosol] + hydron [cytosol] | several | - | HGFPPMCE_05390 | -
D-glycerate transport via proton symport, reversible (periplasm) | D-glycerate [periplasm] + hydron [periplasm] <-> D-glycerate [cytosol] + hydron [cytosol] | several | - | HGFPPMCE_04099 or HGFPPMCE_03749 | -
L-glutamate transport via proton symport, reversible (periplasm) | L-glutamate(1-) [periplasm] + hydron [periplasm] <-> L-glutamate(1-) [cytosol] + hydron [cytosol] | several | - | HGFPPMCE_05166 | -
4-aminobutyrate/glutamate antiport (periplasm) | gamma-aminobutyric acid [cytosol] + L-glutamate(1-) [periplasm] <-> gamma-aminobutyric acid [periplasm] + L-glutamate(1-) [cytosol] | several | - | HGFPPMCE_01960 | -
4-aminobutyrate transport in via proton symport (periplasm) | gamma-aminobutyric acid [periplasm] + hydron [periplasm] -> gamma-aminobutyric acid [cytosol] + hydron [cytosol] | several | - | HGFPPMCE_03616 | -
3-hydroxycinnamic acid transport via proton symport, reversible (periplasm) | trans-3-coumarate [periplasm] + hydron [periplasm] <-> trans-3-coumarate [cytosol] + hydron [cytosol] | several | - | HGFPPMCE_00405 | -
L-histidine reversible transport via proton symport (periplasm) | hydron [periplasm] + L-histidine zwitterion [periplasm] <-> hydron [cytosol] + L-histidine zwitterion [cytosol] | several | - | HGFPPMCE_00111 | -
D-galacturonate transport via proton symport, reversible (periplasm) | aldehydo-D-galacturonate [periplasm] + hydron [periplasm] <-> aldehydo-D-galacturonate [cytosol] + hydron [cytosol] | several | - | HGFPPMCE_04070 | -
D-gluconate transport via proton symport, reversible (periplasm) | D-gluconate [periplasm] + hydron [periplasm] <-> D-gluconate [cytosol] + hydron [cytosol] | several | - | HGFPPMCE_05390 or HGFPPMCE_04393 or HGFPPMCE_04366 | -
D-glucarate transport via proton symport, reversible (periplasm) | D-glucarate(2-) [periplasm] + hydron [periplasm] <-> D-glucarate(2-) [cytosol] + hydron [cytosol] | several | - | HGFPPMCE_04099 or HGFPPMCE_03749 | -
3-phenylpropionate transport via proton symport, reversible (periplasm) | hydron [periplasm] + 3-phenylpropionate [periplasm] <-> hydron [cytosol] + 3-phenylpropionate [cytosol] | several | - | HGFPPMCE_03490 | -
D-glucuronate transport via proton symport, reversible (periplasm) | D-glucopyranuronate [periplasm] + hydron [periplasm] <-> D-glucopyranuronate [cytosol] + hydron [cytosol] | several | - | HGFPPMCE_04967 or HGFPPMCE_04070 | -
glycolate transport via proton symport, reversible (periplasm) | glycolate [periplasm] + hydron [periplasm] <-> glycolate [cytosol] + hydron [cytosol] | several | - | HGFPPMCE_04600 | -
3-(3-hydroxyphenyl)propionate transport via proton symport, reversible (periplasm) | 3-(3-hydroxyphenyl)propanoate [periplasm] + hydron [periplasm] <-> 3-(3-hydroxyphenyl)propanoate [cytosol] + hydron [cytosol] | several | - | HGFPPMCE_00405 | -
D-lactate transport via proton symport (periplasm) | hydron [periplasm] + (R)-lactate [periplasm] <-> hydron [cytosol] + (R)-lactate [cytosol] | several | - | HGFPPMCE_04600 | -
L-phenylalanine reversible transport via proton symport (periplasm) | hydron [periplasm] + L-phenylalanine zwitterion [periplasm] <-> hydron [cytosol] + L-phenylalanine zwitterion [cytosol] | several | - | HGFPPMCE_00614 or HGFPPMCE_00111 | -
5-Methylthio-D-ribose transport via proton symport (periplasm) | S-methyl-5-thio-D-ribofuranose [cytosol] + hydron [cytosol] -> S-methyl-5-thio-D-ribofuranose [periplasm] + hydron [periplasm] | several | - | - | -
thymidine transport in via proton symport (periplasm) | hydron [periplasm] + thymidine [periplasm] -> hydron [cytosol] + thymidine [cytosol] | several | - | HGFPPMCE_03945 or HGFPPMCE_03351 | -
3-hydroxypropionate transport via proton symport (periplasm) | 3-hydroxypropionate [cytosol] + hydron [cytosol] -> 3-hydroxypropionate [periplasm] + hydron [periplasm] | several | - | - | -
D-xylose transport in via proton symport (periplasm) | hydron [periplasm] + D-xylopyranose [periplasm] -> hydron [cytosol] + D-xylopyranose [cytosol] | several | - | HGFPPMCE_05103 | -
p-aminobenzoyl glutamate:H+ symporter | N-(4-aminobenzoyl)-L-glutamate [periplasm] + hydron [periplasm] <-> N-(4-aminobenzoyl)-L-glutamate [cytosol] + hydron [cytosol] | several | - | HGFPPMCE_01844 | -
Xanthosine transport via proton symport (periplasm) | hydron [periplasm] + xanthosine [periplasm] <-> hydron [cytosol] + xanthosine [cytosol] | several | - | GAP | -
acetoacetate transport via proton symport  (periplasm) | acetoacetate [periplasm] + hydron [periplasm] <-> acetoacetate [cytosol] + hydron [cytosol] | several | - | GAP | -
Butyrate transport via proton symport, reversible (periplasm) | butyrate [periplasm] + hydron [periplasm] <-> butyrate [cytosol] + hydron [cytosol] | several | - | GAP | -
L-idonate transport via proton symport, reversible (periplasm) | hydron [periplasm] + L-idonate [periplasm] <-> hydron [cytosol] + L-idonate [cytosol] | several | 3.6.3 | GAP | -
hexanoate transport via proton symport, reversible (periplasm) | hydron [periplasm] + hexanoate [periplasm] <-> hydron [cytosol] + hexanoate [cytosol] | several | - | GAP | -
5-Dehydro-D-gluconate transport via proton symport, reversible (periplasm) | 5-dehydro-D-gluconate [periplasm] + hydron [periplasm] <-> 5-dehydro-D-gluconate [cytosol] + hydron [cytosol] | several | - | GAP | -
N-acetylneuraminate proton symport (periplasm) | N-acetyl-beta-neuraminate [periplasm] + hydron [periplasm] -> N-acetyl-beta-neuraminate [cytosol] + hydron [cytosol] | several | - | HGFPPMCE_04194 | -
adenosine transport in via proton symport (periplasm) | adenosine [periplasm] + hydron [periplasm] -> adenosine [cytosol] + hydron [cytosol] | several | - | HGFPPMCE_03945 or HGFPPMCE_03351 | -
L-aspartate transport in via proton symport (periplasm) | L-aspartate(1-) [periplasm] + hydron [periplasm] -> L-aspartate(1-) [cytosol] + hydron [cytosol] | several | - | HGFPPMCE_05166 | -
succinate:aspartate antiporter (periplasm) | L-aspartate(1-) [periplasm] + succinate(2-) [cytosol] <-> L-aspartate(1-) [cytosol] + succinate(2-) [periplasm] | several | - | HGFPPMCE_05231 or HGFPPMCE_05215 or HGFPPMCE_00662 | -
L-aspartate uptake via facillitated diffusion | L-aspartate(1-) [periplasm] <-> L-aspartate(1-) [cytosol] | several | - | HGFPPMCE_01572 | -
succinate:fumarate antiporter (periplasm) | fumarate(2-) [periplasm] + succinate(2-) [cytosol] <-> fumarate(2-) [cytosol] + succinate(2-) [periplasm] | several | - | HGFPPMCE_05215 or HGFPPMCE_00662 or HGFPPMCE_05231 | -
fumarate transport via diffusion in (periplasm) | fumarate(2-) [periplasm] <-> fumarate(2-) [cytosol] | several | - | HGFPPMCE_01572 | -
Tartrate/succinate antiporter (periplasm) | succinate(2-) [cytosol] + L-tartrate(2-) [periplasm] <-> succinate(2-) [periplasm] + L-tartrate(2-) [cytosol] | several | - | HGFPPMCE_04040 | -
Succintate transport via proton symport (3 H) (periplasm) | 3 hydron [periplasm] + succinate(2-) [periplasm] -> 3 hydron [cytosol] + succinate(2-) [cytosol] | several | - | HGFPPMCE_05215 or HGFPPMCE_05231 | -
Citrate transport via succinate antiport (periplasm) | citrate(3-) [periplasm] + succinate(2-) [cytosol] -> citrate(3-) [cytosol] + succinate(2-) [periplasm] | several | - | HGFPPMCE_00653 | -
citrate transport out via proton antiport (periplasm) | citrate(3-) [cytosol] + hydron [periplasm] -> citrate(3-) [periplasm] + hydron [cytosol] | several | - | - | -
succinate:malate antiporter (periplasm) | (S)-malate(2-) [periplasm] + succinate(2-) [cytosol] <-> (S)-malate(2-) [cytosol] + succinate(2-) [periplasm] | several | - | HGFPPMCE_05231 or HGFPPMCE_05215 or HGFPPMCE_00662 | -
L-malate transport out via proton antiport (periplasm) | hydron [periplasm] + (S)-malate(2-) [cytosol] -> hydron [cytosol] + (S)-malate(2-) [periplasm] | several | - | - | -
Malate transport via proton symport (2 H) (periplasm) | 2 hydron [periplasm] + (S)-malate(2-) [periplasm] -> 2 hydron [cytosol] + (S)-malate(2-) [cytosol] | several | - | HGFPPMCE_04521 | -
Malate transport via proton symport (3 H) (periplasm) | 3 hydron [periplasm] + (S)-malate(2-) [periplasm] -> 3 hydron [cytosol] + (S)-malate(2-) [cytosol] | several | - | HGFPPMCE_05215 or HGFPPMCE_05231 | -
succinate:D-tartrate antiporter (periplasm) | succinate(2-) [cytosol] + D-tartrate(2-) [periplasm] <-> succinate(2-) [periplasm] + D-tartrate(2-) [cytosol] | several | - | HGFPPMCE_05215 | -
succinate transport via diffusion in (periplasm) | succinate(2-) [periplasm] <-> succinate(2-) [cytosol] | several | - | HGFPPMCE_01572 | -
Aspartate transport via proton symport (2 H) (periplasm) | L-aspartate(1-) [periplasm] + 2 hydron [periplasm] -> L-aspartate(1-) [cytosol] + 2 hydron [cytosol] | several | - | HGFPPMCE_04521 | -
L-asparate transport via proton symport (3 H) (periplasm) | L-aspartate(1-) [periplasm] + 3 hydron [periplasm] -> L-aspartate(1-) [cytosol] + 3 hydron [cytosol] | several | - | HGFPPMCE_05231 or HGFPPMCE_05215 | -
deoxyguanosine transport in via proton symport (periplasm) | 2'-deoxyguanosine [periplasm] + hydron [periplasm] -> 2'-deoxyguanosine [cytosol] + hydron [cytosol] | several | - | HGFPPMCE_03945 | -
deoxyinosine transport in via proton symport (periplasm) | 2'-deoxyinosine [periplasm] + hydron [periplasm] -> 2'-deoxyinosine [cytosol] + hydron [cytosol] | several | - | HGFPPMCE_03945 | -
deoxyuridine transport in via proton symport (periplasm) | 2'-deoxyuridine [periplasm] + hydron [periplasm] -> 2'-deoxyuridine [cytosol] + hydron [cytosol] | several | - | HGFPPMCE_03351 or HGFPPMCE_03945 | -
D-galactose transport in via proton symport (periplasm) | alpha-D-galactose [periplasm] + hydron [periplasm] -> alpha-D-galactose [cytosol] + hydron [cytosol] | several | - | HGFPPMCE_03924 | -
Fumarate transport via proton symport (2 H) (periplasm) | fumarate(2-) [periplasm] + 2 hydron [periplasm] -> fumarate(2-) [cytosol] + 2 hydron [cytosol] | several | - | HGFPPMCE_04521 | -
Fumarate transport via proton symport (3 H) (periplasm) | fumarate(2-) [periplasm] + 3 hydron [periplasm] -> fumarate(2-) [cytosol] + 3 hydron [cytosol] | several | - | HGFPPMCE_05231 or HGFPPMCE_05215 or HGFPPMCE_00662 | -
cytosine transport in via proton symport (periplasm) | cytosine [periplasm] + hydron [periplasm] -> cytosine [cytosol] + hydron [cytosol] | several | - | HGFPPMCE_00386 | -
Cyanate transport via proton symport (periplasm) | cyanate [periplasm] + hydron [periplasm] -> cyanate [cytosol] + hydron [cytosol] | several | - | HGFPPMCE_00391 | -
cytidine transport in via proton symport (periplasm) | cytidine [periplasm] + hydron [periplasm] -> cytidine [cytosol] + hydron [cytosol] | several | - | HGFPPMCE_03351 or HGFPPMCE_03945 | -
deoxyadenosine transport in via proton symport (periplasm) | 2'-deoxyadenosine [periplasm] + hydron [periplasm] -> 2'-deoxyadenosine [cytosol] + hydron [cytosol] | several | - | HGFPPMCE_03351 or HGFPPMCE_03945 | -
deoxycytidine transport in via proton symport (periplasm) | 2'-deoxycytidine [periplasm] + hydron [periplasm] -> 2'-deoxycytidine [cytosol] + hydron [cytosol] | several | - | HGFPPMCE_03351 or HGFPPMCE_03945 | -
Lysine/Cadaverine antiporter (periplasm) | cadaverine(2+) [cytosol] + hydron [periplasm] + L-lysinium(1+) [periplasm] -> cadaverine(2+) [periplasm] + hydron [cytosol] + L-lysinium(1+) [cytosol] | several | - | HGFPPMCE_05225 | -
L-lysine transport out via proton antiport (cytoplasm to periplasm) | hydron [periplasm] + L-lysinium(1+) [cytosol] -> hydron [cytosol] + L-lysinium(1+) [periplasm] | several | - | HGFPPMCE_03901 or HGFPPMCE_00970 | -
L-lysine transport via ABC system (periplasm) | ATP(4-) [cytosol] + H2O [cytosol] + L-lysinium(1+) [periplasm] -> ADP(3-) [cytosol] + hydron [cytosol] + L-lysinium(1+) [cytosol] + phosphate [cytosol] | several | 3.6.3.21 | HGFPPMCE_03177 and HGFPPMCE_03175 and HGFPPMCE_03179 and HGFPPMCE_03176 | -
L-lysine transport in via proton symport (periplasm) | hydron [periplasm] + L-lysinium(1+) [periplasm] -> hydron [cytosol] + L-lysinium(1+) [cytosol] | several | - | HGFPPMCE_03028 | -
enterochelin transport (secretion) | enterobactin [cytosol] + hydron [periplasm] -> enterobactin [periplasm] + hydron [cytosol] | several | - | HGFPPMCE_00631 | -
putrescine transport in via proton symport | hydron [periplasm] + 1,4-butanediammonium [periplasm] -> hydron [cytosol] + 1,4-butanediammonium [cytosol] | several | - | HGFPPMCE_00727 or HGFPPMCE_01800 or HGFPPMCE_02763 | -
putrescine/ornithine antiporter (periplasm) | L-ornithinium(1+) [cytosol] + 1,4-butanediammonium [periplasm] <-> L-ornithinium(1+) [periplasm] + 1,4-butanediammonium [cytosol] | several | - | HGFPPMCE_00727 | -
ornithine transport via ABC system (periplasm) | ATP(4-) [cytosol] + H2O [cytosol] + L-ornithinium(1+) [periplasm] -> ADP(3-) [cytosol] + hydron [cytosol] + L-ornithinium(1+) [cytosol] + phosphate [cytosol] | several | 3.6.3.21 | HGFPPMCE_03176 and HGFPPMCE_03177 and HGFPPMCE_03175 and HGFPPMCE_03179 | -
arginine/ornithine antiporter (periplasm) | L-argininium(1+) [periplasm] + L-ornithinium(1+) [cytosol] <-> L-argininium(1+) [cytosol] + L-ornithinium(1+) [periplasm] | several | - | HGFPPMCE_02167 | -
Arginine/agmatine antiport (periplasm) | agmatinium(2+) [cytosol] + L-argininium(1+) [periplasm] <-> agmatinium(2+) [periplasm] + L-argininium(1+) [cytosol] | several | - | HGFPPMCE_05207 | -
L-arginine transport out via proton antiport (cytoplasm to periplasm) | L-argininium(1+) [cytosol] + hydron [periplasm] -> L-argininium(1+) [periplasm] + hydron [cytosol] | several | - | HGFPPMCE_03901 | -
L-arginine transport via ABC system (periplasm) | L-argininium(1+) [periplasm] + ATP(4-) [cytosol] + H2O [cytosol] -> ADP(3-) [cytosol] + L-argininium(1+) [cytosol] + hydron [cytosol] + phosphate [cytosol] | several | 3.6.3.21 | (HGFPPMCE_03177 and HGFPPMCE_03175 and HGFPPMCE_03179 and HGFPPMCE_03176) or (HGFPPMCE_00959 and HGFPPMCE_00954 and HGFPPMCE_00958 and HGFPPMCE_00957 and HGFPPMCE_00956) | -
Lipoate transport via proton symport (periplasm) | hydron [periplasm] + (R)-lipoic acid [periplasm] -> hydron [cytosol] + (R)-lipoic acid [cytosol] | several | - | - | -
shikimate transport in via proton symport (periplasm) | hydron [periplasm] + shikimate [periplasm] -> hydron [cytosol] + shikimate [cytosol] | several | - | HGFPPMCE_02639 | -
melibiose transport in via symport (periplasm) | hydron [periplasm] + melibiose [periplasm] -> hydron [cytosol] + melibiose [cytosol] | several | - | HGFPPMCE_05212 or HGFPPMCE_00393 | -
melibiose transport in via antiport (periplasm) | hydron [periplasm] + melibiose [cytosol] -> hydron [cytosol] + melibiose [periplasm] | several | - | HGFPPMCE_01997 | -
L-rhamnose transport via proton symport (periplasm) | hydron [periplasm] + L-rhamnopyranose [periplasm] -> hydron [cytosol] + L-rhamnopyranose [cytosol] | several | - | HGFPPMCE_04964 | -
inosine transport in via proton symport (periplasm) | hydron [periplasm] + inosine [periplasm] -> hydron [cytosol] + inosine [cytosol] | several | - | HGFPPMCE_03945 or HGFPPMCE_03351 | -
inosine transport out via proton antiport (perisplasm) | hydron [periplasm] + inosine [cytosol] -> hydron [cytosol] + inosine [periplasm] | several | - | HGFPPMCE_04709 | -
L-Lyxose transport via proton symport (periplasm) | hydron [periplasm] + L-lyxopyranose [periplasm] -> hydron [cytosol] + L-lyxopyranose [cytosol] | several | - | HGFPPMCE_04964 | -
Lactose transport via proton aniport (periplasm) | hydron [periplasm] + lactose [cytosol] -> hydron [cytosol] + lactose [periplasm] | several | - | HGFPPMCE_01997 or HGFPPMCE_03042 | -
Lactose transport via proton symport (periplasm) | hydron [periplasm] + lactose [periplasm] -> hydron [cytosol] + lactose [cytosol] | several | - | HGFPPMCE_00393 | -
D-glucose transport in via proton symport (periplasm) | D-glucopyranose [periplasm] + hydron [periplasm] -> D-glucopyranose [cytosol] + hydron [cytosol] | several | - | HGFPPMCE_03924 | -
xanthine transport in via proton symport (periplasm) | hydron [periplasm] + 7H-xanthine [periplasm] -> hydron [cytosol] + 7H-xanthine [cytosol] | several | - | HGFPPMCE_03862 or HGFPPMCE_04649 or HGFPPMCE_03867 | -
xanthine reversible transport (periplasm) | 7H-xanthine [periplasm] <-> 7H-xanthine [cytosol] | several | - | - | -
guanine transport in via proton symport (periplasm) | guanine [periplasm] + hydron [periplasm] -> guanine [cytosol] + hydron [cytosol] | several | - | HGFPPMCE_04649 | -
Guanine transport via diffusion (periplasm) | guanine [periplasm] <-> guanine [cytosol] | several | - | HGFPPMCE_03864 or HGFPPMCE_05153 | -
formate transport via proton symport (uptake only, periplasm) | formate [periplasm] + hydron [periplasm] -> formate [cytosol] + hydron [cytosol] | several | - | HGFPPMCE_00998 or HGFPPMCE_03441 | -
formate transport via diffusion (cytoplasm to periplasm) | formate [cytosol] -> formate [periplasm] | several | - | HGFPPMCE_00998 or HGFPPMCE_03441 | -
manganese (Mn+2) transport in via proton symport (periplasm) | hydron [periplasm] + manganese(2+) [periplasm] -> hydron [cytosol] + manganese(2+) [cytosol] | several | - | HGFPPMCE_03350 | -
L-homoserineserine efflux via proton symport | hydron [periplasm] + L-homoserine [cytosol] -> hydron [cytosol] + L-homoserine [periplasm] | several | - | HGFPPMCE_00900 or HGFPPMCE_04876 | -
uracil transport in via proton symport (periplasm) | hydron [periplasm] + uracil [periplasm] -> hydron [cytosol] + uracil [cytosol] | several | - | HGFPPMCE_03446 or HGFPPMCE_01165 | -
uracil export via facillitated diffusion (periplasm) | uracil [cytosol] -> uracil [periplasm] | several | - | - | -
guanosine transport in via proton symport (periplasm) | guanosine [periplasm] + hydron [periplasm] -> guanosine [cytosol] + hydron [cytosol] | several | - | HGFPPMCE_03945 | -
guanosine transport out via proton antiport (periplasm) | guanosine [cytosol] + hydron [periplasm] -> guanosine [periplasm] + hydron [cytosol] | several | - | HGFPPMCE_04709 | -
Glycine betaine transport via proton symport (periplasm) | glycine betaine [periplasm] + hydron [periplasm] -> glycine betaine [cytosol] + hydron [cytosol] | several | - | HGFPPMCE_02371 or HGFPPMCE_05202 | -
Glycine betaine transport via proton antiport (periplasm) | glycine betaine [cytosol] + hydron [periplasm] -> glycine betaine [periplasm] + hydron [cytosol] | several | - | HGFPPMCE_01496 | -
Glycine betaine transport via ABC system (periplasm) | ATP(4-) [cytosol] + glycine betaine [periplasm] + H2O [cytosol] -> ADP(3-) [cytosol] + glycine betaine [cytosol] + hydron [cytosol] + phosphate [cytosol] | several | - | (HGFPPMCE_02998 and HGFPPMCE_02996 and HGFPPMCE_02997 and HGFPPMCE_02995) or (HGFPPMCE_03632 and HGFPPMCE_03634 and HGFPPMCE_03633) | -
D-serine transport in via proton symport (periplasm) | hydron [periplasm] + D-serine [periplasm] -> hydron [cytosol] + D-serine [cytosol] | several | - | HGFPPMCE_05302 | -
L-threonine efflux transport via proton antiport (periplasm) | hydron [periplasm] + L-threonine zwitterion [cytosol] -> hydron [cytosol] + L-threonine zwitterion [periplasm] | several | - | HGFPPMCE_00900 or HGFPPMCE_04875 | -
L-threonine transport via ABC system (periplasm) | ATP(4-) [cytosol] + H2O [cytosol] + L-threonine zwitterion [periplasm] -> ADP(3-) [cytosol] + hydron [cytosol] + phosphate [cytosol] + L-threonine zwitterion [cytosol] | several | - | HGFPPMCE_04411 and HGFPPMCE_04410 and HGFPPMCE_04417 and HGFPPMCE_04412 and HGFPPMCE_04409 | -
L-threonine  via sodium symport (periplasm) | sodium(1+) [periplasm] + L-threonine zwitterion [periplasm] -> sodium(1+) [cytosol] + L-threonine zwitterion [cytosol] | several | - | HGFPPMCE_04066 | -
L-threonine reversible transport via proton symport (periplasm) | hydron [periplasm] + L-threonine zwitterion [periplasm] -> hydron [cytosol] + L-threonine zwitterion [cytosol] | several | - | HGFPPMCE_04091 | -
Orotate transport via proton symport (2 H) (periplasm) | 2 hydron [periplasm] + orotate [periplasm] -> 2 hydron [cytosol] + orotate [cytosol] | several | - | HGFPPMCE_04521 | -
D-Malate transport via proton symport (2 H) (periplasm) | 2 hydron [periplasm] + (R)-malate(2-) [periplasm] -> 2 hydron [cytosol] + (R)-malate(2-) [cytosol] | several | - | HGFPPMCE_04521 | -
choline transport via proton symport (periplasm) | choline [periplasm] + hydron [periplasm] -> choline [cytosol] + hydron [cytosol] | several | - | HGFPPMCE_00358 or HGFPPMCE_02371 | -
choline transport via proton antiport (periplasm) | choline [cytosol] + hydron [periplasm] -> choline [periplasm] + hydron [cytosol] | several | - | HGFPPMCE_01496 | -
choline transport via ABC system (periplasm) | ATP(4-) [cytosol] + choline [periplasm] + H2O [cytosol] -> ADP(3-) [cytosol] + choline [cytosol] + hydron [cytosol] + phosphate [cytosol] | several | - | HGFPPMCE_02996 and HGFPPMCE_02995 and HGFPPMCE_02998 and HGFPPMCE_02997 | -
Fructoselysine transport via proton symport (periplasm) | fructosyllysine(1+) [periplasm] + hydron [periplasm] -> fructosyllysine(1+) [cytosol] + hydron [cytosol] | several | - | HGFPPMCE_04329 | -
psicoselysine transport via proton symport (periplasm) | hydron [periplasm] + psicosyllysine(1+) [periplasm] -> hydron [cytosol] + psicosyllysine(1+) [cytosol] | several | - | HGFPPMCE_04329 | -
L-phenylalanine transport out (periplasm) | L-phenylalanine zwitterion [cytosol] -> L-phenylalanine zwitterion [periplasm] | several | - | HGFPPMCE_01939 | -
L-tyrosine transport out (periplasm) | L-tyrosine [cytosol] -> L-tyrosine [periplasm] | several | - | HGFPPMCE_01939 | -
L-tryptophan transport out (periplasm) | L-tryptophan zwitterion [cytosol] -> L-tryptophan zwitterion [periplasm] | several | - | HGFPPMCE_01939 | -
taurine transport via ABC system (periplasm) | ATP(4-) [cytosol] + H2O [cytosol] + taurine [periplasm] -> ADP(3-) [cytosol] + hydron [cytosol] + phosphate [cytosol] + taurine [cytosol] | several | 3.6.3.36 | HGFPPMCE_00416 and HGFPPMCE_00418 and HGFPPMCE_00417 | -
NMN transport via NMN glycohydrolase (periplasm) | H2O [cytosol] + NMN(-) [periplasm] -> hydron [cytosol] + nicotinamide [cytosol] + D-ribofuranose 5-phosphate(2-) [cytosol] | several | 3.2.2.14 | - | -
thiamine transport via ABC system (periplasm) | ATP(4-) [cytosol] + H2O [cytosol] + thiamine(1+) [periplasm] -> ADP(3-) [cytosol] + hydron [cytosol] + phosphate [cytosol] + thiamine(1+) [cytosol] | several | - | HGFPPMCE_00068 and HGFPPMCE_00070 and HGFPPMCE_00069 | -
trehalose transport via PEP:Pyr PTS (periplasm) | phosphonatoenolpyruvate [cytosol] + alpha,alpha-trehalose [periplasm] -> pyruvate [cytosol] + alpha,alpha-trehalose 6-phosphate(2-) [cytosol] | several | 2.7.1.69 | HGFPPMCE_03374 and HGFPPMCE_05334 and HGFPPMCE_03373 and HGFPPMCE_03372 | -
D-xylose transport via ABC system (periplasm) | ATP(4-) [cytosol] + H2O [cytosol] + D-xylopyranose [periplasm] -> ADP(3-) [cytosol] + hydron [cytosol] + phosphate [cytosol] + D-xylopyranose [cytosol] | several | - | HGFPPMCE_04569 and HGFPPMCE_04567 and HGFPPMCE_04568 | -
Cob(1)alamin transport via ABC system (periplasm) | ATP(4-) [cytosol] + cob(I)alamin(1-) [periplasm] + H2O [cytosol] -> ADP(3-) [cytosol] + cob(I)alamin(1-) [cytosol] + hydron [cytosol] + phosphate [cytosol] | several | 3.6.3.33 | HGFPPMCE_02277 and HGFPPMCE_00157 and HGFPPMCE_02279 | -
N-Acetyl-D-glucosamine transport via PEP:Pyr PTS  (periplasm) | N-acetyl-D-glucosamine [periplasm] + phosphonatoenolpyruvate [cytosol] -> N-acetyl-D-glucosamine 6-phosphate(2-) [cytosol] + pyruvate [cytosol] | several | - | (HGFPPMCE_03373 and HGFPPMCE_03374 and HGFPPMCE_03372 and HGFPPMCE_01378) or (HGFPPMCE_03372 and HGFPPMCE_03373 and HGFPPMCE_00716) | -
N-acetyl-D-mannosamine transport via PTS  (periplasm) | N-acetyl-D-mannosamine [periplasm] + phosphonatoenolpyruvate [cytosol] -> N-acetyl-D-mannopyranosamine 6-phosphate(2-) [cytosol] + pyruvate [cytosol] | several | - | HGFPPMCE_03372 and HGFPPMCE_02388 and HGFPPMCE_03373 and HGFPPMCE_02387 and HGFPPMCE_02389 | -
M-diaminopimelic acid ABC transport (periplasm) | meso-2,6-diaminopimelic acid dizwitterion [periplasm] + ATP(4-) [cytosol] + H2O [cytosol] -> meso-2,6-diaminopimelic acid dizwitterion [cytosol] + ADP(3-) [cytosol] + hydron [cytosol] + phosphate [cytosol] | several | - | - | -
Na+/Acetate symport (periplasm) | acetate [periplasm] + sodium(1+) [periplasm] -> acetate [cytosol] + sodium(1+) [cytosol] | several | - | HGFPPMCE_05156 | -
Dihydroxyacetone transport via facilitated diffusion (periplasm) | dihydroxyacetone [periplasm] <-> dihydroxyacetone [cytosol] | several | - | - | -
L-aspartate transport via ABC system (periplasm) | L-aspartate(1-) [periplasm] + ATP(4-) [cytosol] + H2O [cytosol] -> ADP(3-) [cytosol] + L-aspartate(1-) [cytosol] + hydron [cytosol] + phosphate [cytosol] | several | 3.6.3.21 | HGFPPMCE_00696 and HGFPPMCE_00694 and HGFPPMCE_00697 and HGFPPMCE_00695 | -
Hypoxanthine transport (periplasm) | hypoxanthine [periplasm] <-> hypoxanthine [cytosol] | several | - | HGFPPMCE_05153 or HGFPPMCE_03864 | -
Nicotinic acid uptake (periplasm) | nicotinate [periplasm] -> nicotinate [cytosol] | several | - | - | -
Carnitine/butyrobetaine antiporter (periplasm) | (R)-carnitine [periplasm] + 4-(trimethylammonio)butanoate [cytosol] -> (R)-carnitine [cytosol] + 4-(trimethylammonio)butanoate [periplasm] | several | - | HGFPPMCE_00041 | -
D-fructose transport via PEP:Pyr PTS (periplasm) | beta-D-fructofuranose [periplasm] + phosphonatoenolpyruvate [cytosol] -> beta-D-fructofuranose 1-phosphate(2-) [cytosol] + pyruvate [cytosol] | several | - | HGFPPMCE_03372 and HGFPPMCE_03039 and HGFPPMCE_03041 and HGFPPMCE_03373 | -
D-sorbitol transport via PEP:Pyr PTS (periplasm) | phosphonatoenolpyruvate [cytosol] + D-glucitol [periplasm] -> pyruvate [cytosol] + D-glucitol 6-phosphate(2-) [cytosol] | several | - | HGFPPMCE_03373 and HGFPPMCE_03659 and HGFPPMCE_03658 and HGFPPMCE_03656 and HGFPPMCE_03372 | -
butanesulfonate transport via ABC system (periplasm) | ATP(4-) [cytosol] + butane-1-sulfonate [periplasm] + H2O [cytosol] -> ADP(3-) [cytosol] + butane-1-sulfonate [cytosol] + hydron [cytosol] + phosphate [cytosol] | several | - | (HGFPPMCE_01028 and HGFPPMCE_01027 and HGFPPMCE_01030) or (HGFPPMCE_00417 and HGFPPMCE_00416 and HGFPPMCE_00418) | -
ethanesulfonate transport via ABC system (periplasm) | ATP(4-) [cytosol] + ethanesulfonate [periplasm] + H2O [cytosol] -> ADP(3-) [cytosol] + ethanesulfonate [cytosol] + hydron [cytosol] + phosphate [cytosol] | several | - | HGFPPMCE_01028 and HGFPPMCE_01027 and HGFPPMCE_01030 | -
sulfoacetate transport via ABC system (periplasm) | ATP(4-) [cytosol] + H2O [cytosol] + sulfonatoacetate [periplasm] -> ADP(3-) [cytosol] + hydron [cytosol] + phosphate [cytosol] + sulfonatoacetate [cytosol] | several | - | HGFPPMCE_01028 and HGFPPMCE_01027 and HGFPPMCE_01030 | -
protoheme transport via ABC system (periplasm) | ATP(4-) [cytosol] + H2O [cytosol] + ferroheme b(2-) [cytosol] -> ADP(3-) [cytosol] + hydron [cytosol] + ferroheme b(2-) [periplasm] + phosphate [cytosol] | several | 3.6.3.41 | HGFPPMCE_03069 and HGFPPMCE_03070 and HGFPPMCE_03068 and HGFPPMCE_03071 and HGFPPMCE_03072 | -
L-methionine S-oxide transport via ABC system (periplasm) | ATP(4-) [cytosol] + H2O [cytosol] + L-methionine (S)-S-oxide [periplasm] -> ADP(3-) [cytosol] + hydron [cytosol] + L-methionine (S)-S-oxide [cytosol] + phosphate [cytosol] | several | - | - | -
isethionate transport via ABC system (periplasm) | ATP(4-) [cytosol] + H2O [cytosol] + isethionate [periplasm] -> ADP(3-) [cytosol] + hydron [cytosol] + isethionate [cytosol] + phosphate [cytosol] | several | - | (HGFPPMCE_00416 and HGFPPMCE_00417 and HGFPPMCE_00418) or (HGFPPMCE_01027 and HGFPPMCE_01028 and HGFPPMCE_01030) | -